One subsystem of NT5023 (franciscozorrilla/melanie_screen_GEMs), a genome-scale metabolic model of an organism or community that the file does not name: 21 reactions and 24 genes.
The model file names no subsystems; reactions are grouped by the subsystem or pathway that their identifiers have in BiGG, VMH, KEGG or MetaCyc, so a group may be only a fragment of its pathway.

reaction | equation | compartment | EC | gene rule | PMID
Alcohol dehydrogenase (ethanol, NADP) | Ethanol + NADP+ <-> Acetaldehyde + H+ + NADPH | cytosol | 1.1.1.1, 1.1.1.184, 1.1.1.2 | LR134354_1_1977 | -
Enolase | D-Glycerate 2-phosphate <-> H2O + Phosphoenolpyruvate | cytosol | 4.2.1.11 | LR134354_1_1896 | -
Pyruvate kinase | ADP + H+ + Phosphoenolpyruvate -> ATP + Pyruvate | cytosol | 2.7.1.40 | LR134354_1_1796 | -
L-lactate dehydrogenase | L-Lactate + NAD+ <-> H+ + NADH + Pyruvate | cytosol | 1.1.1.27 | LR134354_1_1089 or LR134354_1_840 | -
Pyruvate dehydrogenase | CoA + NAD+ + Pyruvate -> Acetyl-CoA + CO2 + NADH | cytosol | 2.3.1.12 | LR134354_1_1953 or LR134354_1_2247 | -
Fructose-bisphosphate aldolase | D-Fructose 1,6-bisphosphate <-> Dihydroxyacetone phosphate + Glyceraldehyde 3-phosphate | cytosol | 4.1.2.13 | LR134354_1_119 | -
Triose-phosphate isomerase | Dihydroxyacetone phosphate <-> Glyceraldehyde 3-phosphate | cytosol | 5.3.1.1 | LR134354_1_1086 or LR134354_1_1087 | -
Fructose 6-phosphate aldolase | D-Fructose 6-phosphate <-> Dihydroxyacetone + Glyceraldehyde 3-phosphate | cytosol | 4.1.2 | - | -
Glyceraldehyde-3-phosphate dehydrogenase | Glyceraldehyde 3-phosphate + NAD+ + Phosphate <-> 3-Phospho-D-glyceroyl phosphate + H+ + NADH | cytosol | 1.2.1.59 | LR134354_1_898 | -
Phosphoglycerate kinase | 3-Phospho-D-glycerate + ATP <-> 3-Phospho-D-glyceroyl phosphate + ADP | cytosol | 2.7.2.3 | LR134354_1_1086 | -
Fructose-bisphosphatase | D-Fructose 1,6-bisphosphate + H2O -> D-Fructose 6-phosphate + Phosphate | cytosol | 3.1.3.11 | LR134354_1_2183 | -
Glucose-6-phosphate isomerase | D-Glucose 6-phosphate <-> D-Fructose 6-phosphate | cytosol | 5.3.1.9 | LR134354_1_415 | -
Glycine-cleavage complex | NAD+ + Dihydrolipolprotein -> H+ + NADH + Lipoylprotein | cytosol | 1.8.1.4 | LR134354_1_1953 | -
Hexokinase (D-glucose:ATP) | ATP + D-Glucose -> ADP + D-Glucose 6-phosphate + H+ | cytosol | 2.7.1.2 | LR134354_1_2463 or LR134354_1_562 or LR134354_1_876 or LR134354_1_877 | -
Phosphoglycerate mutase | D-Glycerate 2-phosphate <-> 3-Phospho-D-glycerate | cytosol | 5.4.2.12 | LR134354_1_1474 or LR134354_1_1655 or LR134354_1_2211 | -
1,4-alpha-glucan branching enzyme (glycogen -> bglycogen) | Glycogen -> Branching glycogen | cytosol | 2.4.1.18 | LR134354_1_1812 | -
Glycogen phosphorylase | Branching glycogen + Phosphate -> D-Glucose 1-phosphate | cytosol | 2.4.1.1 | LR134354_1_68 | -
Glucose-1-phosphate adenylyltransferase | ATP + D-Glucose 1-phosphate + H+ -> ADPglucose + Diphosphate | cytosol | 2.7.7.27 | LR134354_1_1638 | -
Glycogen synthase (ADPGlc) | ADPglucose -> ADP + Glycogen + H+ | cytosol | 2.4.1.21 | - | -
Glycogen phosphorylase | Glycogen + Phosphate -> D-Glucose 1-phosphate | cytosol | - | LR134354_1_1812 or LR134354_1_68 | -
Glycogen debranching enzyme (bglycogen -> glycogen) | Branching glycogen -> Glycogen | cytosol | 2.4.1.18 | LR134354_1_1791 | -

Subsystem: Glycolysis / Gluconeogenesis